AGORA 1.03 Aeromonas media WS: Vitamin B12 metabolism
Organism: Aeromonas media WS
16 reactions and 9 genes.

- adenosyl-cobyric acid + 1-Aminopropan-2-ol + ATP => Adenosyl cobinamide + ADP + H+ + phosphate in the cytosol. adenosylcobinamide-phosphate synthase (EC 6.3.1.10), encoded by g.239700.CDS.1717.
- Adenosyl cobinamide + ATP => Adenosyl cobinamide phosphate + ADP + H+ in the cytosol. Adenosyl cobinamide kinase (EC 2.7.1.156), encoded by g.239700.CDS.2828.
- Adenosyl cobinamide phosphate + GTP + H+ => Adenosine-GDP-cobinamide + Diphosphate in the cytosol. Adenosyl cobinamide phosphate guanyltransferase (EC 2.7.7.62), encoded by unknown gene.
- Adenosine-GDP-cobinamide + N1-(alpha-D-ribosyl)-5,6-dimethylbenzimidazole => Adenosylcobalamin + GMP + H+ in the cytosol. Adenosylcobalamin 5-phosphate synthase (EC 2.7.8.26), encoded by unknown gene.
- Adenosyl cobinamide + GTP => Adenosyl cobinamide phosphate + GDP + H+ in the cytosol. Adenosyl cobinamide kinase (GTP), encoded by g.239700.CDS.2828.
- ATP + Cobinamide + H+ <=> Adenosyl cobinamide + triphosphate(5-) in the cytosol. Cobinamide adenyltransferase (EC 2.5.1.17), encoded by unknown gene.
- adenosyl-cobyric acid + D-1-Aminopropan-2-ol O-phosphate + ATP => Adenosyl cobinamide phosphate + ADP + H+ + phosphate in the cytosol. adenosylcobinamide-phosphate synthase (EC 6.3.1.10), encoded by g.239700.CDS.1717.
- cobalt-precorrin 8 <=> Cobyrinate in the cytosol. precorrin-8X methylmutase (EC 5.4.99.60), encoded by g.239700.CDS.1203.
- 2 S-Adenosyl-L-methionine + Coproporphyrinogen III => 2 CO2 + 2 5-Deoxyadenosine + 2 L-methionine + Protoporphyrinogen IX in the cytosol. Oxygen Independent coproporphyrinogen-III oxidase (EC 1.3.98.3, 1.3.99.22), encoded by g.239700.CDS.2992.
- 3 Fumarate + Protoporphyrinogen IX => Protoporphyrin + 3 Succinate in the cytosol. protoporphyrinogen oxidase (anaerobic) (EC 1.3.3.4), encoded by g.239700.CDS.3696.
- H+ + Precorrin 8 => Hydrogenobyrinate in the cytosol. precorrin-8X methylmutase (EC 5.4.99.61), encoded by g.239700.CDS.1203.
- N1-(5-Phospho-alpha-D-ribosyl)-5,6-dimethylbenzimidazole + H2O => phosphate + N1-(alpha-D-ribosyl)-5,6-dimethylbenzimidazole in the cytosol. alpha-ribazole 5-phosphate phosphatase (EC 3.1.3.73), encoded by unknown gene.
- S-Adenosyl-L-methionine + Uroporphyrinogen III <=> S-Adenosyl-L-homocysteine + H+ + Precorrin 1 in the cytosol. S adenosyl L methionine uroporphyrinogen III C methyltransferase, encoded by g.239700.CDS.2309 or g.239700.CDS.2504 or g.239700.CDS.915 or g.239700.CDS.2693.
- S-Adenosyl-L-methionine + Precorrin 1 <=> S-Adenosyl-L-homocysteine + dihydrosirohydrochlorin in the cytosol. S adenosyl L methionine precorrin 1 C methyltransferase, encoded by g.239700.CDS.915 or g.239700.CDS.2693 or g.239700.CDS.2504 or g.239700.CDS.2309.
- dihydrosirohydrochlorin + NAD+ => H+ + NADH + sirohydrochlorin in the cytosol. sirohydrochlorin dehydrogenase (NAD) (EC 1.3.1.76), encoded by unknown gene.
- Fe2+ + sirohydrochlorin => 3 H+ + Siroheme in the cytosol. sirohydrochlorin ferrochelatase (EC 4.99.1.4), encoded by g.239700.CDS.2309 or g.239700.CDS.915.